EMBL GEMs Fervidobacterium thailandensis FC2004: Pentose phosphate pathway
Organism: Fervidobacterium thailandensis FC2004
7 reactions and 7 genes.
The model file names no subsystems; reactions are grouped by the subsystem or pathway that their identifiers have in BiGG, VMH, KEGG or MetaCyc, so a group may be only a fragment of its pathway.

- Alpha-D-Ribose 5-phosphate <=> D-Ribulose 5-phosphate in the cytosol. Ribose-5-phosphate isomerase (EC 5.3.1.6), encoded by WP_069293309.1.
- D-Ribulose 5-phosphate <=> D-Xylulose 5-phosphate in the cytosol. Ribulose 5-phosphate 3-epimerase (EC 5.1.3.1), encoded by WP_069292574.1.
- Alpha-D-Ribose 5-phosphate + D-Xylulose 5-phosphate <=> Glyceraldehyde 3-phosphate + Sedoheptulose 7-phosphate in the cytosol. Transketolase (EC 2.2.1.1), encoded by WP_069292146.1.
- Glyceraldehyde 3-phosphate + Sedoheptulose 7-phosphate <=> D-Erythrose 4-phosphate + D-Fructose 6-phosphate in the cytosol. Transaldolase (EC 2.2.1.2), encoded by WP_069292298.1.
- Sedoheptulose 1,7-bisphosphate <=> Dihydroxyacetone phosphate + D-Erythrose 4-phosphate in the cytosol. Sedoheptulose 1,7-bisphosphate D-glyceraldehyde-3-phosphate-lyase (EC 4.1.2.13), encoded by WP_069293074.1.
- D-Erythrose 4-phosphate + D-Xylulose 5-phosphate <=> D-Fructose 6-phosphate + Glyceraldehyde 3-phosphate in the cytosol. Transketolase (EC 2.2.1.1), encoded by WP_069292146.1.
- ATP + Sedoheptulose 7-phosphate => ADP + H+ + Sedoheptulose 1,7-bisphosphate in the cytosol. Phosphofructokinase (s7p) (EC 2.7.1.11), encoded by WP_069293037.1 or WP_069293443.1.